Lactobacillus salivarius strain An128 (Tjmoutinho/Lactobacillus): Fructose and mannose metabolism
Organism: Ligilactobacillus salivarius
9 reactions and 10 genes.
The model file names no subsystems; reactions are grouped by the subsystem or pathway that their identifiers have in BiGG, VMH, KEGG or MetaCyc, so a group may be only a fragment of its pathway.

1. D-sorbitol-6-phosphate:NAD 2-oxidoreductase, EC 1.1.1.140
   NAD + Sorbitol 6-phosphate <-> NADH + H+ + D-fructose-6-phosphate  (cytosol)
   Genes: 1624__SBML_DOTMSBML_DOT__peg_._232 or 1624__SBML_DOTMSBML_DOT__peg_._232

2. ATP:6-deoxy-L-galactose 1-phosphotransferase, EC 2.7.1.52
   ATP + L-Fucose <-> ADP + H+ + L-Fucose 1-phosphate  (cytosol)
   Genes: 1624__SBML_DOTMSBML_DOT__peg_._301

3. ATP:D-fructose 1-phosphotransferase, EC 2.7.1.3
   ATP + D-Fructose <-> ADP + H+ + D-fructose-1-phosphate  (cytosol)
   Genes: 1624__SBML_DOTMSBML_DOT__peg_._167

4. ATP:D-fructose-1-phosphate 6-phosphotransferase, EC 2.7.1.56
   ATP + D-fructose-1-phosphate <-> ADP + H+ + D-fructose-1,6-bisphosphate  (cytosol)
   Genes: 1624__SBML_DOTMSBML_DOT__peg_._301 or 1624__SBML_DOTMSBML_DOT__peg_._644

5. D-Fructose 1-phosphate D-glyceraldehyde-3-phosphate-lyase, EC 4.1.2.13
   D-fructose-1-phosphate <-> Glycerone-phosphate + D-Glyceraldehyde  (cytosol)
   Genes: 1624__SBML_DOTMSBML_DOT__peg_._869

6. L-Rhamnulose-1-phosphate lactaldehyde-lyase, EC 4.1.2.19
   L-Rhamnulose 1-phosphate <-> Glycerone-phosphate + L-Lactaldehyde  (cytosol)
   Genes: 1624__SBML_DOTMSBML_DOT__peg_._1010 or 1624__SBML_DOTMSBML_DOT__peg_._1391

7. ATP:D-glyceraldehyde 3-phosphotransferase, EC 2.7.1.28
   ATP + D-Glyceraldehyde <-> ADP + H+ + Glyceraldehyde3-phosphate  (cytosol)
   Genes: 1624__SBML_DOTMSBML_DOT__peg_._19

8. L-Rhamnose ketol-isomerase, EC 5.3.1.14
   L-Rhamnose <-> L-Rhamnulose  (cytosol)
   Genes: 1624__SBML_DOTMSBML_DOT__peg_._1011 or 1624__SBML_DOTMSBML_DOT__peg_._1011

9. D-Mannose 6-phosphate 1,6-phosphomutase, EC 5.4.2.8
   D-mannose-6-phosphate <-> D-Mannose1-phosphate  (cytosol)
   Genes: 1624__SBML_DOTMSBML_DOT__peg_._1440

Genes: 1624__SBML_DOTMSBML_DOT__peg_._19, 1624__SBML_DOTMSBML_DOT__peg_._301, 1624__SBML_DOTMSBML_DOT__peg_._644, 1624__SBML_DOTMSBML_DOT__peg_._232, 1624__SBML_DOTMSBML_DOT__peg_._167, 1624__SBML_DOTMSBML_DOT__peg_._869, 1624__SBML_DOTMSBML_DOT__peg_._1011, 1624__SBML_DOTMSBML_DOT__peg_._1010, 1624__SBML_DOTMSBML_DOT__peg_._1391, 1624__SBML_DOTMSBML_DOT__peg_._1440